Pathway: Metabolic pathways - Rhodococcus sp. M8-33 (part 2 of 5)
KEGG pathway rhoq01100
Organism: Rhodococcus sp. M8-33 (Prokaryotes > Bacteria > Actinomycetota > Rhodococcus)
Projected from a reference pathway through KEGG orthologs, so not all of it need apply to this organism.
Only part of this genome's gene assignments is listed here.

## Pentose phosphate pathway, oxidative phase, glucose-6P => ribulose-5P (module M00006, complete in this genome)
Step 1: beta-D-Glucose 6-phosphate <=> D-Glucono-1,5-lactone 6-phosphate. beta-D-Glucose 6-phosphate + NADP+ <=> D-Glucono-1,5-lactone 6-phosphate + NADPH + H+ (R02736, EC 1.1.1.363, 1.1.1.49). Catalysed by glucose-6-phosphate 1-dehydrogenase: zwf (QWW98_02970), zwf (QWW98_15865). Alternatively: beta-D-Glucose 6-phosphate + NAD+ <=> D-Glucono-1,5-lactone 6-phosphate + NADH + H+ (R10907, EC 1.1.1.363). Catalysed by glucose-6-phosphate 1-dehydrogenase: zwf.
Step 2: D-Glucono-1,5-lactone 6-phosphate <=> 6-Phospho-D-gluconate. D-Glucono-1,5-lactone 6-phosphate + H2O <=> 6-Phospho-D-gluconate (R02035, EC 3.1.1.31). Catalysed by 6-phosphogluconolactonase: pgl (QWW98_02960).
Step 3: 6-Phospho-D-gluconate <=> D-Ribulose 5-phosphate. 6-Phospho-D-gluconate + NADP+ <=> D-Ribulose 5-phosphate + CO2 + NADPH + H+ (R01528, EC 1.1.1.44). Catalysed by 6-phosphogluconate dehydrogenase: gndA (QWW98_03715). Alternatively: 6-Phospho-D-gluconate + NAD+ <=> D-Ribulose 5-phosphate + CO2 + NADH + H+ (R10221, EC 1.1.1.343). Catalysed by 6-phosphogluconate dehydrogenase: gndA.

## Purine degradation, xanthine => urea (module M00546, complete in this genome)
Step 1: Xanthine <=> Urate. Xanthine + NAD+ + H2O <=> Urate + NADH + H+ (R02103, EC 1.17.1.4). Catalysed by xanthine dehydrogenase YagR molybdenum-binding subunit: QWW98_06355.
Step 2: Urate <=> 5-Hydroxyisourate. Urate + Oxygen + H2O <=> 5-Hydroxyisourate + Hydrogen peroxide (R02106, EC 1.7.3.3). Catalysed by urate oxidase: pucL (QWW98_16000).
Step 3: 5-Hydroxyisourate <=> 5-Hydroxy-2-oxo-4-ureido-2,5-dihydro-1H-imidazole-5-carboxylate. 5-Hydroxyisourate + H2O <=> 5-Hydroxy-2-oxo-4-ureido-2,5-dihydro-1H-imidazole-5-carboxylate (R06601, EC 3.5.2.17). Catalysed by 5-hydroxyisourate hydrolase: uraH (QWW98_16005).
Step 4: 5-Hydroxy-2-oxo-4-ureido-2,5-dihydro-1H-imidazole-5-carboxylate <=> (S)-Allantoin. Reaction R06604.
Step 5: (S)-Allantoin <=> Allantoate. (S)-Allantoin + H2O <=> Allantoate (R02425, EC 3.5.2.5). Catalysed by allantoinase: allB (QWW98_15900).
Step 6: Allantoate <=> Urea. Allantoate + H2O <=> (S)-Ureidoglycolate + Urea (R02422, EC 3.5.3.4). Catalysed by allantoicase: alc (QWW98_15905).

## UDP-MurNAc biosynthesis, Fru-6P => UDP-MurNAc (module M00995, complete in this genome)
Step 1: D-Fructose 6-phosphate <=> D-Glucosamine 6-phosphate. L-Glutamine + D-Fructose 6-phosphate <=> L-Glutamate + D-Glucosamine 6-phosphate (R00768, EC 2.6.1.16). Catalysed by glutamine---fructose-6-phosphate transaminase (isomerizing): glmS (QWW98_07750).
Step 2: D-Glucosamine 6-phosphate <=> alpha-D-Glucosamine 1-phosphate. alpha-D-Glucosamine 1-phosphate <=> D-Glucosamine 6-phosphate (R02060, EC 5.4.2.10). Catalysed by phosphoglucosamine mutase: glmM (QWW98_07775).
Step 3: alpha-D-Glucosamine 1-phosphate <=> N-Acetyl-alpha-D-glucosamine 1-phosphate. Acetyl-CoA + alpha-D-Glucosamine 1-phosphate <=> CoA + N-Acetyl-alpha-D-glucosamine 1-phosphate (R05332, EC 2.3.1.157). Catalysed by bifunctional UDP-N-acetylglucosamine pyrophosphorylase / glucosamine-1-phosphate N-acetyltransferase: glmU (QWW98_24940).
Step 4: N-Acetyl-alpha-D-glucosamine 1-phosphate <=> UDP-N-acetyl-alpha-D-glucosamine. UTP + N-Acetyl-alpha-D-glucosamine 1-phosphate <=> Diphosphate + UDP-N-acetyl-alpha-D-glucosamine (R00416, EC 2.7.7.23). Catalysed by bifunctional UDP-N-acetylglucosamine pyrophosphorylase / glucosamine-1-phosphate N-acetyltransferase: glmU.
Step 5: UDP-N-acetyl-alpha-D-glucosamine <=> UDP-N-acetyl-3-(1-carboxyvinyl)-D-glucosamine. Phosphoenolpyruvate + UDP-N-acetyl-alpha-D-glucosamine <=> UDP-N-acetyl-3-(1-carboxyvinyl)-D-glucosamine + Orthophosphate (R00660, EC 2.5.1.7). Catalysed by UDP-N-acetylglucosamine 1-carboxyvinyltransferase: murA (QWW98_28165).
Step 6: UDP-N-acetyl-3-(1-carboxyvinyl)-D-glucosamine <=> UDP-N-acetylmuramate. Reaction R03191 or R03192.

## Entner-Doudoroff pathway, glucose-6P => glyceraldehyde-3P + pyruvate (module M00008, complete in this genome)
Step 1: beta-D-Glucose 6-phosphate <=> D-Glucono-1,5-lactone 6-phosphate. Reaction R02736 (zwf), as in step 1 of module M00006.
Step 2: D-Glucono-1,5-lactone 6-phosphate <=> 6-Phospho-D-gluconate. Reaction R02035 (pgl), as in step 2 of module M00006.
Step 3: 6-Phospho-D-gluconate <=> 2-Dehydro-3-deoxy-6-phospho-D-gluconate. 6-Phospho-D-gluconate <=> 2-Dehydro-3-deoxy-6-phospho-D-gluconate + H2O (R02036, EC 4.2.1.12). Catalysed by phosphogluconate dehydratase: edd (QWW98_15870).
Step 4: 2-Dehydro-3-deoxy-6-phospho-D-gluconate <=> D-Glyceraldehyde 3-phosphate + Pyruvate (R05605, EC 4.1.2.14). Catalysed by 2-dehydro-3-deoxyphosphogluconate aldolase / (4S)-4-hydroxy-2-oxoglutarate aldolase: eda (QWW98_15875).

## Biotin biosynthesis, pimeloyl-ACP/CoA => biotin (module M00123, complete in this genome)
Step 1: Pimeloyl-[acyl-carrier protein] <=> 8-Amino-7-oxononanoate. Pimeloyl-[acyl-carrier protein] + L-Alanine <=> 8-Amino-7-oxononanoate + Acyl-carrier protein + CO2 (R10124, EC 2.3.1.47). Catalysed by 8-amino-7-oxononanoate synthase: QWW98_04835.
Step 2: New starting compound: Pimeloyl-CoA <=> 8-Amino-7-oxononanoate. Pimeloyl-CoA + L-Alanine <=> 8-Amino-7-oxononanoate + CoA + CO2 (R03210, EC 2.3.1.47). Catalysed by 8-amino-7-oxononanoate synthase: QWW98_04835.
Step 3: 8-Amino-7-oxononanoate <=> 7,8-Diaminononanoate. Reaction R03231.
Step 4: 7,8-Diaminononanoate <=> Dethiobiotin. ATP + 7,8-Diaminononanoate + CO2 <=> ADP + Orthophosphate + Dethiobiotin (R03182, EC 6.3.3.3). Catalysed by dethiobiotin synthetase: bioD (QWW98_04830).
Step 5: Dethiobiotin <=> Biotin. Dethiobiotin + Sulfur donor + 2 S-Adenosyl-L-methionine + 2 e- + 2 H+ <=> Biotin + 2 L-Methionine + 2 5'-Deoxyadenosine (R01078, EC 2.8.1.6). Catalysed by biotin synthase: bioB (QWW98_04775).

## Glycine cleavage system (module M00621, complete in this genome)
Step 1: Glycine + Lipoylprotein <=> [Protein]-S8-aminomethyldihydrolipoyllysine + CO2 (R03425, EC 1.4.4.2). Catalysed by glycine cleavage system P protein (glycine dehydrogenase): gcvP (QWW98_03780).
Step 2: [Protein]-S8-aminomethyldihydrolipoyllysine + Tetrahydrofolate <=> Dihydrolipoylprotein + 5,10-Methylenetetrahydrofolate + Ammonia (R04125, EC 2.1.2.10). Catalysed by glycine cleavage system T protein (aminomethyltransferase): gcvT (QWW98_05345).
Step 3: Dihydrolipoylprotein <=> Lipoylprotein. Dihydrolipoylprotein + NAD+ <=> Lipoylprotein + NADH + H+ (R03815, EC 1.8.1.4). Catalysed by dihydrolipoyl dehydrogenase: lpdA.
Step 4: From the substrate of step 2: Glycine + Tetrahydrofolate <=> Ammonia + 5,10-Methylenetetrahydrofolate. Glycine + Tetrahydrofolate + NAD+ <=> 5,10-Methylenetetrahydrofolate + Ammonia + CO2 + NADH + H+ (R01221, EC 1.4.1.27). Catalysed by glycine cleavage system P protein (glycine dehydrogenase): gcvP; dihydrolipoyl dehydrogenase: lpdA; glycine cleavage system T protein (aminomethyltransferase): gcvT; glycine cleavage system H protein: gcvH (QWW98_03805).

## Benzoate degradation, benzoate => catechol / methylbenzoate => methylcatechol (module M00551, complete in this genome)
Step 1: Benzoate <=> (1R,6S)-1,6-Dihydroxycyclohexa-2,4-diene-1-carboxylate. Benzoate + NADH + H+ + Oxygen <=> (1R,6S)-1,6-Dihydroxycyclohexa-2,4-diene-1-carboxylate + NAD+ (R05621, EC 1.14.12.10). Catalysed by benzoate/toluate 1,2-dioxygenase subunit alpha: benA (QWW98_14920); benzoate/toluate 1,2-dioxygenase subunit beta: benB (QWW98_14925); benzoate/toluate 1,2-dioxygenase reductase component: benC (QWW98_14930).
Step 2: (1R,6S)-1,6-Dihydroxycyclohexa-2,4-diene-1-carboxylate <=> Catechol. Reaction R00813.
Step 3: New starting compound: Toluate <=> cis-1,2-Dihydroxy-4-methylcyclohexa-3,5-diene-1-carboxylate. Toluate + Oxygen + NADH + H+ <=> cis-1,2-Dihydroxy-4-methylcyclohexa-3,5-diene-1-carboxylate + NAD+ (R05290, EC 1.14.12.-). Catalysed by benzoate/toluate 1,2-dioxygenase subunit alpha: benA; benzoate/toluate 1,2-dioxygenase subunit beta: benB; benzoate/toluate 1,2-dioxygenase reductase component: benC.
Step 4: cis-1,2-Dihydroxy-4-methylcyclohexa-3,5-diene-1-carboxylate <=> 4-Methylcatechol. Reaction R05292.
Step 5: New starting compound: o-Toluate <=> 1,2-Dihydroxy-6-methylcyclohexa-3,5-dienecarboxylate. o-Toluate + Oxygen + NADH + H+ <=> 1,2-Dihydroxy-6-methylcyclohexa-3,5-dienecarboxylate + NAD+ (R05428, EC 1.14.12.-). Catalysed by benzoate/toluate 1,2-dioxygenase subunit alpha: benA; benzoate/toluate 1,2-dioxygenase subunit beta: benB; benzoate/toluate 1,2-dioxygenase reductase component: benC.
Step 6: 1,2-Dihydroxy-6-methylcyclohexa-3,5-dienecarboxylate <=> 2,3-Dihydroxytoluene. Reaction R05314.
Step 7: New starting compound: m-Methylbenzoate <=> 1,6-Dihydroxy-5-methylcyclohexa-2,4-dienecarboxylate. m-Methylbenzoate + NADH + Oxygen + H+ <=> 1,6-Dihydroxy-5-methylcyclohexa-2,4-dienecarboxylate + NAD+ (R05665, EC 1.14.12.-). Catalysed by benzoate/toluate 1,2-dioxygenase subunit alpha: benA; benzoate/toluate 1,2-dioxygenase subunit beta: benB; benzoate/toluate 1,2-dioxygenase reductase component: benC.
Step 8: 1,6-Dihydroxy-5-methylcyclohexa-2,4-dienecarboxylate <=> 2,3-Dihydroxytoluene. Reaction R05309.

## Pyruvate oxidation, pyruvate => acetyl-CoA (module M00307, complete in this genome)
Step 1: Pyruvate + Thiamin diphosphate => 2-(alpha-Hydroxyethyl)thiamine diphosphate. Pyruvate + Thiamin diphosphate <=> 2-(alpha-Hydroxyethyl)thiamine diphosphate + CO2 (R00014, EC 1.2.4.1, 2.2.1.6). Catalysed by pyruvate dehydrogenase E1 component subunit alpha: pdhA (QWW98_04495); pyruvate dehydrogenase E1 component: QWW98_20075; acetolactate synthase I/III small subunit: ilvN.
Step 2: 2-(alpha-Hydroxyethyl)thiamine diphosphate + Enzyme N6-(lipoyl)lysine <=> [Dihydrolipoyllysine-residue acetyltransferase] S-acetyldihydrolipoyllysine + Thiamin diphosphate (R03270, EC 1.2.4.1). Catalysed by pyruvate dehydrogenase E1 component subunit alpha: pdhA; pyruvate dehydrogenase E1 component: QWW98_20075.
Step 3: [Dihydrolipoyllysine-residue acetyltransferase] S-acetyldihydrolipoyllysine => Acetyl-CoA + Enzyme N6-(dihydrolipoyl)lysine. Acetyl-CoA + Enzyme N6-(dihydrolipoyl)lysine <=> CoA + [Dihydrolipoyllysine-residue acetyltransferase] S-acetyldihydrolipoyllysine (R02569, EC 2.3.1.12). Catalysed by pyruvate dehydrogenase E2 component (dihydrolipoyllysine-residue acetyltransferase): QWW98_04485, QWW98_12295.
Alternative to steps 1-3: Pyruvate <=> Acetyl-CoA. Pyruvate + CoA + NAD+ <=> Acetyl-CoA + CO2 + NADH + H+ (R00209, EC 1.2.1.104). Catalysed by pyruvate dehydrogenase E1 component subunit alpha: pdhA; pyruvate dehydrogenase E1 component: QWW98_20075; dihydrolipoyl dehydrogenase: lpdA; pyruvate dehydrogenase E2 component (dihydrolipoyllysine-residue acetyltransferase): QWW98_04485, QWW98_12295. Alternatively: 2 Reduced ferredoxin + Acetyl-CoA + CO2 + 2 H+ <=> 2 Oxidized ferredoxin + Pyruvate + CoA (R01196, EC 1.2.7.1). Catalysed by pyruvate-ferredoxin/flavodoxin oxidoreductase: nifJ (QWW98_14065). Alternatively: Pyruvate + CoA + Oxidized flavodoxin <=> Acetyl-CoA + CO2 + Reduced flavodoxin (R10866, EC 1.2.8.1). Catalysed by pyruvate-ferredoxin/flavodoxin oxidoreductase: nifJ.
Step 4: Enzyme N6-(dihydrolipoyl)lysine <=> Enzyme N6-(lipoyl)lysine. Reaction R07618 (lpdA), as in step 3 of module M00011.

## dTDP-L-Rha biosynthesis, Glc-1P => dTDP-L-Rha (module M00793, complete in this genome)
Step 1: D-Glucose 1-phosphate <=> dTDP-glucose. dTTP + D-Glucose 1-phosphate <=> Diphosphate + dTDP-glucose (R02328, EC 2.7.7.24). Catalysed by glucose-1-phosphate thymidylyltransferase: rfbA (QWW98_18925).
Step 2: dTDP-glucose <=> dTDP-4-oxo-6-deoxy-D-glucose. dTDP-glucose <=> dTDP-4-oxo-6-deoxy-D-glucose + H2O (R06513, EC 4.2.1.46). Catalysed by dTDP-glucose 4,6-dehydratase: rfbB (QWW98_18930).
Step 3: dTDP-4-oxo-6-deoxy-D-glucose <=> dTDP-4-dehydro-beta-L-rhamnose (R06514, EC 5.1.3.13). Catalysed by dTDP-4-dehydrorhamnose 3,5-epimerase: rfbC (QWW98_18920), rfbC (QWW98_25110).
Step 4: dTDP-4-dehydro-beta-L-rhamnose <=> dTDP-L-rhamnose. dTDP-L-rhamnose + NADP+ <=> dTDP-4-dehydro-beta-L-rhamnose + NADPH + H+ (R02777, EC 1.1.1.133). Catalysed by dTDP-4-dehydrorhamnose reductase: rfbD (QWW98_07025).

## Lipoic acid biosynthesis, plants and bacteria, octanoyl-ACP => dihydrolipoyl-E2/H (module M00881, complete in this genome)
Step 1: Octanoyl-[acp] <=> [Lipoyl-carrier protein E2]-N6-octanoyl-L-lysine. Octanoyl-[acp] + Lipoyl-carrier protein E2 <=> [Lipoyl-carrier protein E2]-N6-octanoyl-L-lysine + Acyl-carrier protein (R12427, EC 2.3.1.181). Catalysed by lipoyl(octanoyl) transferase: lipB (QWW98_05365).
Step 2: [Lipoyl-carrier protein E2]-N6-octanoyl-L-lysine <=> Enzyme N6-(dihydrolipoyl)lysine. [Lipoyl-carrier protein E2]-N6-octanoyl-L-lysine + [Fe-S] cluster scaffold protein carrying a [4Fe-4S]2+ cluster + 2 S-Adenosyl-L-methionine + 2 Reduced [2Fe-2S] ferredoxin + 8 H+ <=> Enzyme N6-(dihydrolipoyl)lysine + [Fe-S] cluster scaffold protein + 2 Hydrogen sulfide + 4 Fe2+ + 2 L-Methionine + 2 5'-Deoxyadenosine + 2 Oxidized [2Fe-2S] ferredoxin (R12423, EC 2.8.1.8). Catalysed by lipoyl synthase: lipA (QWW98_05370), lipA (QWW98_12285).
Step 3: From the substrate of step 1: Octanoyl-[acp] <=> [Glycine cleavage system H]-N6-octanoyl-L-lysine. Octanoyl-[acp] + Glycine cleavage system H <=> [Glycine cleavage system H]-N6-octanoyl-L-lysine + Acyl-carrier protein (R12428, EC 2.3.1.181). Catalysed by lipoyl(octanoyl) transferase: lipB.
Step 4: [Glycine cleavage system H]-N6-octanoyl-L-lysine <=> Dihydrolipoylprotein. [Glycine cleavage system H]-N6-octanoyl-L-lysine + [Fe-S] cluster scaffold protein carrying a [4Fe-4S]2+ cluster + 2 S-Adenosyl-L-methionine + 2 Reduced [2Fe-2S] ferredoxin + 8 H+ <=> Dihydrolipoylprotein + [Fe-S] cluster scaffold protein + 2 Hydrogen sulfide + 4 Fe2+ + 2 L-Methionine + 2 5'-Deoxyadenosine + 2 Oxidized [2Fe-2S] ferredoxin (R12424, EC 2.8.1.8). Catalysed by lipoyl synthase: lipA.

## Pyrimidine deoxyribonucleotide biosynthesis, UDP => dTTP (module M00938, complete in this genome)
Step 1: UDP <=> dUDP. Reaction R02018.
Step 2: dUDP <=> dUTP. ATP + dUDP <=> ADP + dUTP (R02331, EC 2.7.4.6). Catalysed by nucleoside-diphosphate kinase: ndk (QWW98_00800).
Step 3: dUTP <=> dUMP. dUTP + H2O <=> dUMP + Diphosphate (R02100, EC 3.6.1.23). Catalysed by dUTP diphosphatase: dut (QWW98_01970).
Step 4: dUMP <=> dTMP. 5,10-Methylenetetrahydrofolate + dUMP + NADPH + H+ <=> Tetrahydrofolate + dTMP + NADP+ (R06613, EC 2.1.1.148). Catalysed by thymidylate synthase (FAD): thyX (QWW98_01535).
Step 5: dTMP <=> dTDP. Reaction R02094.
Step 6: dTDP <=> dTTP. ATP + dTDP <=> ADP + dTTP (R02093, EC 2.7.4.6). Catalysed by nucleoside-diphosphate kinase: ndk.

## Thiamine salvage pathway, HMP/HET => TMP (module M00899, complete in this genome)
Step 1: 5-(2-Hydroxyethyl)-4-methylthiazole <=> 4-Methyl-5-(2-phosphooxyethyl)thiazole. ATP + 5-(2-Hydroxyethyl)-4-methylthiazole <=> ADP + 4-Methyl-5-(2-phosphooxyethyl)thiazole (R04448, EC 2.7.1.50). Catalysed by hydroxyethylthiazole kinase: thiM (QWW98_05430).
Step 2: New starting compound: 4-Amino-5-hydroxymethyl-2-methylpyrimidine <=> 4-Amino-2-methyl-5-(phosphooxymethyl)pyrimidine. ATP + 4-Amino-5-hydroxymethyl-2-methylpyrimidine <=> ADP + 4-Amino-2-methyl-5-(phosphooxymethyl)pyrimidine (R03471, EC 2.7.1.49). Catalysed by hydroxymethylpyrimidine/phosphomethylpyrimidine kinase: thiD (QWW98_09865).
Step 3: 4-Amino-2-methyl-5-(phosphooxymethyl)pyrimidine <=> 4-Amino-5-hydroxymethyl-2-methylpyrimidine diphosphate. ATP + 4-Amino-2-methyl-5-(phosphooxymethyl)pyrimidine <=> ADP + 4-Amino-5-hydroxymethyl-2-methylpyrimidine diphosphate (R04509, EC 2.7.4.7). Catalysed by hydroxymethylpyrimidine/phosphomethylpyrimidine kinase: thiD.
Step 4: 4-Amino-5-hydroxymethyl-2-methylpyrimidine diphosphate + 4-Methyl-5-(2-phosphooxyethyl)thiazole <=> Thiamin monophosphate. 4-Amino-5-hydroxymethyl-2-methylpyrimidine diphosphate + 4-Methyl-5-(2-phosphooxyethyl)thiazole <=> Diphosphate + Thiamin monophosphate (R03223, EC 2.5.1.3). Catalysed by thiamine-phosphate pyrophosphorylase: thiE (QWW98_09920).

## Mycolic acid biosynthesis, meromycolic acid + alpha-carboxyacyl-CoA + trehalose => TMM => TDM/mAGP/GMM (module M00887, complete in this genome)
Step 1: Very-long-chain acyl-CoA <=> Very-long-chain alpha-carboxyacyl-CoA. Reaction R13256.
Step 2: New starting compound: Meromycolic acid <=> Meromycoloyl-[acp Pks13]. ATP + Meromycolic acid + Acyl-carrier protein <=> AMP + Diphosphate + Meromycoloyl-[acp Pks13] (R13274, EC 6.2.1.-). Catalysed by fatty acyl-AMP ligase FadD32: fadD32 (QWW98_18840).
Step 3: Meromycoloyl-[acp Pks13] + Very-long-chain alpha-carboxyacyl-CoA + alpha,alpha-Trehalose <=> Trehalose mycolic-beta-ketoester. Meromycoloyl-[acp] + Very-long-chain alpha-carboxyacyl-CoA + alpha,alpha-Trehalose <=> Trehalose mycolic-beta-ketoester + CoA + CO2 + Acyl-carrier protein (R13275). Catalysed by polyketide synthase 13: pks13 (QWW98_18845).
Step 4: Trehalose mycolic-beta-ketoester <=> Trehalose monomycolate. Reaction R13276.
Step 5: Trehalose monomycolate <=> Trehalose dimycolate. 2 Trehalose monomycolate <=> alpha,alpha-Trehalose + Trehalose dimycolate (R13277, EC 2.3.1.122). Catalysed by diacylglycerol O-acyltransferase / trehalose O-mycolyltransferase / mycolyltransferase Ag85: QWW98_18815, QWW98_23350.
Step 6: From the product of step 4: Trehalose monomycolate <=> mAGP. Trehalose monomycolate + AGP <=> alpha,alpha-Trehalose + mAGP (R13278, EC 2.3.1.-). Catalysed by diacylglycerol O-acyltransferase / trehalose O-mycolyltransferase / mycolyltransferase Ag85: QWW98_18815, QWW98_23350.
Step 7: From the product of step 4: Trehalose monomycolate + D-Glucose <=> Glucose monomycolate. Trehalose monomycolate + D-Glucose <=> alpha,alpha-Trehalose + Glucose monomycolate (R13280, EC 2.3.1.-). Catalysed by diacylglycerol O-acyltransferase / trehalose O-mycolyltransferase / mycolyltransferase Ag85: QWW98_18815, QWW98_23350.

## Serine biosynthesis, glycerate-3P => serine (module M00020, complete in this genome)
Step 1: 3-Phospho-D-glycerate <=> 3-Phosphonooxypyruvate. 3-Phospho-D-glycerate + NAD+ <=> 3-Phosphonooxypyruvate + NADH + H+ (R01513, EC 1.1.1.95). Catalysed by D-3-phosphoglycerate dehydrogenase / 2-oxoglutarate reductase: serA (QWW98_06090).
Step 2: 3-Phosphonooxypyruvate <=> O-Phospho-L-serine. O-Phospho-L-serine + 2-Oxoglutarate <=> 3-Phosphonooxypyruvate + L-Glutamate (R04173, EC 2.6.1.52). Catalysed by phosphoserine aminotransferase: serC (QWW98_23745).
Step 3: O-Phospho-L-serine <=> L-Serine. O-Phospho-L-serine + H2O <=> L-Serine + Orthophosphate (R00582, EC 3.1.3.3). Catalysed by phosphoserine phosphatase: serB (QWW98_06310).

## Ornithine biosynthesis, glutamate => ornithine (module M00028, complete in this genome)
Step 1: L-Glutamate <=> N-Acetyl-L-glutamate. Acetyl-CoA + L-Glutamate <=> CoA + N-Acetyl-L-glutamate (R00259, EC 2.3.1.1). Catalysed by N-acetylglutamate synthase: QWW98_09845.
Step 2: N-Acetyl-L-glutamate <=> N-Acetyl-L-glutamate 5-phosphate. ATP + N-Acetyl-L-glutamate <=> ADP + N-Acetyl-L-glutamate 5-phosphate (R02649, EC 2.7.2.8). Catalysed by acetylglutamate kinase: argB (QWW98_04015).
Step 3: N-Acetyl-L-glutamate 5-phosphate <=> N-Acetyl-L-glutamate 5-semialdehyde. N-Acetyl-L-glutamate 5-semialdehyde + Orthophosphate + NADP+ <=> N-Acetyl-L-glutamate 5-phosphate + NADPH + H+ (R03443, EC 1.2.1.38). Catalysed by N-acetyl-gamma-glutamyl-phosphate reductase: argC (QWW98_04025).
Step 4: N-Acetyl-L-glutamate 5-semialdehyde <=> N-Acetylornithine. Reaction R02283.
Step 5: N-Acetylornithine <=> L-Ornithine. Reaction R00669 or R02282.

## Adenine ribonucleotide biosynthesis, IMP => ADP,ATP (module M00049, complete in this genome)
Step 1: IMP <=> N6-(1,2-Dicarboxyethyl)-AMP. Reaction R01135.
Step 2: N6-(1,2-Dicarboxyethyl)-AMP <=> AMP. N6-(1,2-Dicarboxyethyl)-AMP <=> Fumarate + AMP (R01083, EC 4.3.2.2). Catalysed by adenylosuccinate lyase: purB.
Step 3: AMP <=> ADP. ATP + AMP <=> 2 ADP (R00127, EC 2.7.4.3). Catalysed by adenylate kinase: QWW98_07905.
Step 4: ADP <=> ATP. ATP + NDP <=> ADP + Nucleoside triphosphate (R00331, EC 2.7.4.6). Catalysed by nucleoside-diphosphate kinase: ndk.

## Histidine degradation, histidine => N-formiminoglutamate => glutamate (module M00045, complete in this genome)
Step 1: L-Histidine <=> Urocanate. L-Histidine <=> Urocanate + Ammonia (R01168, EC 4.3.1.3). Catalysed by histidine ammonia-lyase: hutH (QWW98_09740).
Step 2: Urocanate <=> 4-Imidazolone-5-propanoate. Reaction R02914.
Step 3: 4-Imidazolone-5-propanoate <=> N-Formimino-L-glutamate. 4-Imidazolone-5-propanoate + H2O <=> N-Formimino-L-glutamate (R02288, EC 3.5.2.7). Catalysed by imidazolonepropionase: hutI (QWW98_09725).
Step 4: N-Formimino-L-glutamate <=> N-Formyl-L-glutamate. Reaction R02286.
Step 5: N-Formyl-L-glutamate <=> L-Glutamate. Reaction R00525.
Alternative to steps 4-5: N-Formimino-L-glutamate <=> L-Glutamate. N-Formimino-L-glutamate + H2O <=> L-Glutamate + Formamide (R02285, EC 3.5.3.8). Catalysed by formiminoglutamase: hutG (QWW98_09730).

## Coenzyme A biosynthesis, pantothenate => CoA (module M00120, complete in this genome)
Step 1: Pantothenate <=> D-4'-Phosphopantothenate. ATP + Pantothenate <=> ADP + D-4'-Phosphopantothenate (R03018, EC 2.7.1.33). Catalysed by type I pantothenate kinase: coaA (QWW98_25640).
Step 2: D-4'-Phosphopantothenate <=> (R)-4'-Phosphopantothenoyl-L-cysteine. Reaction R04230 or R04231.
Step 3: (R)-4'-Phosphopantothenoyl-L-cysteine <=> Pantetheine 4'-phosphate. Reaction R03269.
Step 4: Pantetheine 4'-phosphate <=> Dephospho-CoA. ATP + Pantetheine 4'-phosphate <=> Diphosphate + Dephospho-CoA (R03035, EC 2.7.7.3). Catalysed by pantetheine-phosphate adenylyltransferase: coaD (QWW98_00915).
Step 5: Dephospho-CoA <=> CoA. ATP + Dephospho-CoA <=> ADP + CoA (R00130, EC 2.7.1.24). Catalysed by dephospho-CoA kinase: coaE (QWW98_04305).

## Acylglycerol degradation (module M00098, complete in this genome)
Step 1: Triacylglycerol <=> 1,2-Diacyl-sn-glycerol. Triacylglycerol + H2O <=> 1,2-Diacyl-sn-glycerol + Fatty acid (R02250, EC 3.1.1.3). Catalysed by triacylglycerol lipase: QWW98_14855.
Step 2: 1,2-Diacyl-sn-glycerol <=> 1-Acylglycerol. 1,2-Diacyl-sn-glycerol + H2O <=> 1-Acylglycerol + Fatty acid (R02687, EC 3.1.1.3). Catalysed by triacylglycerol lipase: QWW98_14855.
Step 3: 1-Acylglycerol <=> Glycerol. 1-Acylglycerol + H2O <=> Glycerol + Fatty acid (R01351, EC 3.1.1.23). Catalysed by acylglycerol lipase: QWW98_14845.

## Galactose degradation, Leloir pathway, galactose => alpha-D-glucose-1P (module M00632, complete in this genome)
Step 1: D-Galactose <=> alpha-D-Galactose. Reaction R10619.
Step 2: alpha-D-Galactose <=> alpha-D-Galactose 1-phosphate. ATP + alpha-D-Galactose <=> ADP + alpha-D-Galactose 1-phosphate (R01092, EC 2.7.1.6). Catalysed by galactokinase: galK (QWW98_10345).
Step 3: alpha-D-Galactose 1-phosphate + UDP-glucose <=> UDP-alpha-D-galactose + D-Glucose 1-phosphate. UDP-glucose + alpha-D-Galactose 1-phosphate <=> D-Glucose 1-phosphate + UDP-alpha-D-galactose (R00955, EC 2.7.7.12). Catalysed by UDPglucose--hexose-1-phosphate uridylyltransferase: galT (QWW98_10350).
Step 4: UDP-alpha-D-galactose <=> UDP-glucose. UDP-glucose <=> UDP-alpha-D-galactose (R00291, EC 5.1.3.2). Catalysed by UDP-glucose 4-epimerase: QWW98_09090.

## Dissimilatory nitrate reduction, nitrate => ammonia (module M00530, complete in this genome)
Step 1: Nitrate <=> Nitrite. Nitrite + Acceptor + H2O <=> Nitrate + Reduced acceptor (R00798, EC 1.7.99.-). Catalysed by nitrate reductase / nitrite oxidoreductase, beta subunit: narH (QWW98_01490); nitrate reductase gamma subunit: narI (QWW98_01500). Alternatively: Nitrate + Hydroquinone <=> Nitrite + Quinone + H2O (R09497, EC 1.7.5.1). Catalysed by nitrate reductase / nitrite oxidoreductase, beta subunit: narH; nitrate reductase gamma subunit: narI.
Step 2: Nitrite <=> Ammonia. Ammonia + 3 NAD+ + 2 H2O <=> Nitrite + 3 NADH + 3 H+ (R00787, EC 1.7.1.15, 1.7.1.4). Catalysed by nitrite reductase (NADH) large subunit: nirB (QWW98_06755); nitrite reductase (NADH) small subunit: nirD (QWW98_06750); nitrite reductase [NAD(P)H] large subunit: nirB (QWW98_03365).

## Leucine biosynthesis, 2-oxoisovalerate => 2-oxoisocaproate (module M00432, complete in this genome)
Step 1: 3-Methyl-2-oxobutanoic acid + Acetyl-CoA <=> alpha-Isopropylmalate. alpha-Isopropylmalate + CoA <=> Acetyl-CoA + 3-Methyl-2-oxobutanoic acid + H2O (R01213, EC 2.3.3.13). Catalysed by 2-isopropylmalate synthase: leuA (QWW98_20040).
Step 2: alpha-Isopropylmalate => (2R,3S)-3-Isopropylmalate. alpha-Isopropylmalate <=> 2-Isopropylmaleate + H2O (R03968, EC 4.2.1.33). Catalysed by 3-isopropylmalate/(R)-2-methylmalate dehydratase large subunit: leuC (QWW98_06040); 3-isopropylmalate/(R)-2-methylmalate dehydratase small subunit: leuD (QWW98_06035). Then: (2R,3S)-3-Isopropylmalate <=> 2-Isopropylmaleate + H2O (R04001, EC 4.2.1.33). Catalysed by 3-isopropylmalate/(R)-2-methylmalate dehydratase large subunit: leuC; 3-isopropylmalate/(R)-2-methylmalate dehydratase small subunit: leuD.
Step 3: (2R,3S)-3-Isopropylmalate <=> 4-Methyl-2-oxopentanoate. Reaction R04426 then R01652.

## Proline biosynthesis, glutamate => proline (module M00015, complete in this genome)
Step 1: L-Glutamate <=> L-Glutamyl 5-phosphate. ATP + L-Glutamate <=> ADP + L-Glutamyl 5-phosphate (R00239, EC 2.7.2.11). Catalysed by glutamate 5-kinase: proB (QWW98_00825).
Step 2: L-Glutamyl 5-phosphate <=> L-Glutamate 5-semialdehyde. Reaction R03313.
Step 3: L-Glutamate 5-semialdehyde <=> (S)-1-Pyrroline-5-carboxylate. L-Glutamate 5-semialdehyde <=> (S)-1-Pyrroline-5-carboxylate + H2O (R03314). Non-enzymatic.
Step 4: (S)-1-Pyrroline-5-carboxylate <=> L-Proline. L-Proline + NADP+ <=> (S)-1-Pyrroline-5-carboxylate + NADPH + H+ (R01251, EC 1.5.1.2). Catalysed by pyrroline-5-carboxylate reductase: proC (QWW98_09105).

## Assimilatory sulfate reduction, sulfate => H2S (module M00176, complete in this genome)
Step 1: Sulfate <=> Adenylyl sulfate. ATP + Sulfate <=> Diphosphate + Adenylyl sulfate (R00529, EC 2.7.7.4). Catalysed by bifunctional enzyme CysN/CysC: cysC (QWW98_28010); sulfate adenylyltransferase subunit 1: QWW98_05875; sulfate adenylyltransferase subunit 2: cysD (QWW98_05870), cysD (QWW98_28005).
Step 2: Adenylyl sulfate <=> 3'-Phosphoadenylyl sulfate. ATP + Adenylyl sulfate <=> ADP + 3'-Phosphoadenylyl sulfate (R00509, EC 2.7.1.25). Catalysed by bifunctional enzyme CysN/CysC: cysC.
Step 3: 3'-Phosphoadenylyl sulfate <=> Sulfite. Reaction R02021.
Step 4: Sulfite <=> Hydrogen sulfide. Reaction R00858 or R00859.

## GDP-Man biosynthesis, Fru-6P => GDP-Man (module M01000, complete in this genome)
Step 1: D-Fructose 6-phosphate <=> D-Mannose 6-phosphate. D-Mannose 6-phosphate <=> D-Fructose 6-phosphate (R00772, EC 5.3.1.8). Catalysed by mannose-6-phosphate isomerase: manA (QWW98_06965), manA (QWW98_11020).
Step 2: D-Mannose 6-phosphate <=> D-Mannose 1-phosphate (R01818, EC 5.4.2.8). Catalysed by phosphomannomutase: QWW98_06975.
Step 3: D-Mannose 1-phosphate <=> GDP-mannose. Reaction R00885.

## Tetrahydrofolate biosynthesis, GTP => THF (module M00126, partly present)
Step 1: GTP <=> Formamidopyrimidine nucleoside triphosphate. GTP + H2O <=> Formamidopyrimidine nucleoside triphosphate (R00428, EC 3.5.4.16). Catalysed by GTP cyclohydrolase IA: folE (QWW98_20815).
Step 2: Formamidopyrimidine nucleoside triphosphate <=> 2,5-Diaminopyrimidine nucleoside triphosphate. Formamidopyrimidine nucleoside triphosphate + H2O <=> 2,5-Diaminopyrimidine nucleoside triphosphate + Formate (R05046, EC 3.5.4.16). Catalysed by GTP cyclohydrolase IA: folE.
Step 3: 2,5-Diaminopyrimidine nucleoside triphosphate <=> 2,5-Diamino-6-(5'-triphosphoryl-3',4'-trihydroxy-2'-oxopentyl)-amino-4-oxopyrimidine (R05048, EC 3.5.4.16). Catalysed by GTP cyclohydrolase IA: folE.
Step 4: 2,5-Diamino-6-(5'-triphosphoryl-3',4'-trihydroxy-2'-oxopentyl)-amino-4-oxopyrimidine <=> 7,8-Dihydroneopterin 3'-triphosphate. 7,8-Dihydroneopterin 3'-triphosphate + H2O <=> 2,5-Diamino-6-(5'-triphosphoryl-3',4'-trihydroxy-2'-oxopentyl)-amino-4-oxopyrimidine (R04639, EC 3.5.4.16). Catalysed by GTP cyclohydrolase IA: folE.
Step 5: 7,8-Dihydroneopterin 3'-triphosphate <=> Dihydroneopterin phosphate. Reaction R04638.
Step 6: Dihydroneopterin phosphate <=> 7,8-Dihydroneopterin. Reaction R04621.
Alternative to steps 5-6: 7,8-Dihydroneopterin 3'-triphosphate <=> 7,8-Dihydroneopterin. 7,8-Dihydroneopterin 3'-triphosphate + 3 H2O <=> 7,8-Dihydroneopterin + 3 Orthophosphate (R04620, EC 3.1.3.1). Catalysed by alkaline phosphatase D: QWW98_02635.
Step 7: 7,8-Dihydroneopterin <=> 6-(Hydroxymethyl)-7,8-dihydropterin. 7,8-Dihydroneopterin <=> Glycolaldehyde + 6-(Hydroxymethyl)-7,8-dihydropterin (R03504, EC 4.1.2.25). Catalysed by 7,8-dihydroneopterin aldolase/epimerase/oxygenase: folB (QWW98_20825).
Step 8: 6-(Hydroxymethyl)-7,8-dihydropterin <=> 6-Hydroxymethyl-7,8-dihydropterin diphosphate. ATP + 6-(Hydroxymethyl)-7,8-dihydropterin <=> AMP + 6-Hydroxymethyl-7,8-dihydropterin diphosphate (R03503, EC 2.7.6.3). Catalysed by 2-amino-4-hydroxy-6-hydroxymethyldihydropteridine diphosphokinase: folK (QWW98_20830).
Step 9: From the product of step 7: 6-(Hydroxymethyl)-7,8-dihydropterin <=> Dihydropteroate. 6-(Hydroxymethyl)-7,8-dihydropterin + 4-Aminobenzoate <=> Dihydropteroate + H2O (R03066, EC 2.5.1.15). Catalysed by dihydropteroate synthase: folP (QWW98_20820).
Step 10: From the product of step 8: 6-Hydroxymethyl-7,8-dihydropterin diphosphate <=> Dihydropteroate. 6-Hydroxymethyl-7,8-dihydropterin diphosphate + 4-Aminobenzoate <=> Diphosphate + Dihydropteroate (R03067, EC 2.5.1.15). Catalysed by dihydropteroate synthase: folP.
Step 11: Dihydropteroate <=> Dihydrofolate. Reaction R02237.
Step 12: Dihydrofolate <=> Tetrahydrofolate. Reaction R00936 or R00939.

## Pentose phosphate pathway (Pentose phosphate cycle) (module M00004, partly present)
Step 1: beta-D-Glucose 6-phosphate <=> D-Glucono-1,5-lactone 6-phosphate. Reaction R02736 (zwf), as in step 1 of module M00006. Alternatively: Reaction R10907 (zwf), as in step 1 of module M00006.
Step 2: D-Glucono-1,5-lactone 6-phosphate <=> 6-Phospho-D-gluconate. Reaction R02035 (pgl), as in step 2 of module M00006.
Step 3: 6-Phospho-D-gluconate <=> D-Ribulose 5-phosphate. Reaction R01528 (gndA), as in step 3 of module M00006. Alternatively: Reaction R10221 (gndA), as in step 3 of module M00006.
Step 4: D-Ribulose 5-phosphate <=> D-Xylulose 5-phosphate (R01529, EC 5.1.3.1). Catalysed by ribulose-phosphate 3-epimerase: rpe (QWW98_02860), rpe (QWW98_24165).
